One subsystem of Gut microbiome atlas model msp_1158, a genome-scale metabolic model of Porphyromonas somerae (metagenomic species pangenome msp_1158): 10 reactions.
The model file names no subsystems; reactions are grouped by the subsystem or pathway that their identifiers have in BiGG, VMH, KEGG or MetaCyc, so a group may be only a fragment of its pathway.

reaction | equation | compartment | EC | gene rule | PMID
L-Tyrosine:2-oxoglutarate aminotransferase | 2-Oxoglutarate + L-Tyrosine <=> L-Glutamate + p-hydroxyphenylpyruvate | cytosol | 2.6.1.1, 2.6.1.1, 2.6.1.9, 2.6.1.5, 2.6.1.57, 2.6.1.9 | - | -
2-octaprenyl-6-hydroxyphenol methylase | S-Adenosyl-L-methionine + 2-Octaprenyl-6-hydroxyphenol => S-Adenosyl-homocysteine + H+ + 2-Octaprenyl-6-methoxyphenol | cytosol | 2.1.1.64 | - | -
3-demethylubiquinone-9 3-o-methyltransferase | S-Adenosyl-L-methionine + 2-Octaprenyl-3-methyl-5-hydroxy-6-methoxy-1,4-benzoquinone <=> S-Adenosyl-homocysteine + Ubiquinone-8 | cytosol | 2.1.1.64 | - | -
S-adenosyl-L-methionine:3-polyprenylcatechol 1-O-methyltransferase | S-Adenosyl-L-methionine + 3-Polyprenylcatechol <=> S-Adenosyl-homocysteine + 2-Polyprenyl-6-methoxyphenol | cytosol | 2.1.1.- | - | -
rxn03397 | S-Adenosyl-L-methionine + 2-Octaprenyl-6-methoxy-1,4-benzoquinone => S-Adenosyl-homocysteine + H+ + 2-Octaprenyl-3-methyl-6-methoxy-1,4-benzoquinone | cytosol | 2.1.1.- | - | -
rxn04673 | 1-4-Dihydroxy-2-naphthoate + Phytyl diphosphate => CO2 + PPi + H+ + Demethylphylloquinone | cytosol | 2.5.1.- | - | -
rxn04674 | S-Adenosyl-L-methionine + Demethylphylloquinone => S-Adenosyl-homocysteine + H+ + Vitamin K1 | cytosol | 2.1.1.- | - | -
S-adenosyl-L-methionine:gamma-tocopherol 5-O-methyltransferase | S-Adenosyl-L-methionine + gamma-Tocopherol => S-Adenosyl-homocysteine + H+ + Vitamin E | cytosol | 2.1.1.95 | - | -
s-adenosylmethione:2-demethylmenaquinol methyltransferase | S-Adenosyl-L-methionine + H+ + 2dmmq7 => S-Adenosyl-homocysteine + mql7 | cytosol | 2.1.1.- | - | -
rxn07335 | S-Adenosyl-L-methionine + delta-Tocopherol => S-Adenosyl-homocysteine + H+ + beta-Tocopherol | cytosol | 2.1.1.95 | - | -

Subsystem: Ubiquinone and other terpenoid-quinone biosynthesis